Bacterial secretion system - Candidatus Portiera aleyrodidarum TV
KEGG pathway pld03070
Organism: Candidatus Portiera aleyrodidarum TV (Prokaryotes > Bacteria > other Gammaproteobacteria > Portiera)
Derived from the reference map by orthology, which does not show that the pathway is active here.
Class: Environmental Information Processing > Membrane transport

Gram-negative bacteria secrete a wide range of proteins whose functions include biogenesis of organelles, such as pilli and flagella, nutrient acquisition, virulence, and efflux of drugs and other toxins. Six distinct secretion systems have been shown to mediate protein export through the inner and outer membranes of Gram-negative bacteria. These pathways are highly conserved throughout the Gram-negative bacterial species. In Gram-positive bacteria, secreted proteins are commonly translocated across the single membrane by the Sec pathway or the two-arginine (Tat) pathway.

Genes:
- secE (PalTV_146): preprotein translocase, SecE subunit [K03073]
- secY (PalTV_115): protein translocase subunit secY/sec61 alpha [K03076]
- yidC (PalTV_269): membrane protein insertase [K03217]
- secA (PalTV_256): preprotein translocase, SecA subunit [K03070; EC 7.4.2.8]

Compounds on the reference map, across all species:
ATP
